Organism: Drosophila melanogaster
Category: Metabolic

Summary:
A triglyceride (TG, triacylglycerol, TAG, or triacylglyceride) is an ester derived from glycerol and three fatty acids. Triglycerides are the main constituents of body fat in humans and other animals, as well as vegetable fat (Wikipedia). De novo biosynthesis of triglycerides is also known as the phosphatidic acid pathway. All membrane-localized enzymes are coloured dark green in the image. First, dihydroxyacetone phosphate (or glycerone phosphate) from glycolysis is used by the cytoplasmic enzyme glycerol-3-phosphate dehydrogenase [NAD(+)] to synthesize sn-glycerol 3-phosphate. Second, the mitochondrial outer membrane enzyme glycerol-3-phosphate acyltransferase esterifies an acyl-group to the sn-1 position of sn-glycerol 3-phosphate to form 1-acyl-sn-glycerol 3-phosphate (lysophosphatidic acid or LPA). The next three steps are localized to the endoplasmic reticulum membrane. The enzyme 1-acyl-sn-glycerol-3-phosphate acyltransferase converts LPA into phosphatidic acid (1,2-diacyl-sn-glycerol 3-phosphate) by esterifying an acyl-group to the sn-2 position of the glycerol backbone. Next, phosphatidate phosphatase catalyzes the conversion of phosphatidic acid into diacylglycerol. Last, the enzyme diacylglycerol O-acyltransferase synthesizes triacylglycerol from diacylglycerol and a fatty acyl-CoA.

Steps:
1. NADH + Dihydroxyacetone phosphate + Hydrogen Ion => NAD + Glycerol 3-phosphate; catalyst: Glycerol-3-phosphate dehydrogenase [NAD(+)], cytoplasmic (Gpdh)
2. Oleoyl-CoA + Glycerol 3-phosphate => Coenzyme A + LPA(18:1(9Z)/0:0); catalyst: BcDNA.GH07066 (mino)
3. Transport: LPA(18:1(9Z)/0:0) [Mitochondrial Outer Membrane] => LPA(18:1(9Z)/0:0) [Endoplasmic Reticulum Membrane]
4. LPA(18:1(9Z)/0:0) + Oleoyl-CoA => Coenzyme A + PA(18:1(9Z)/18:1(9Z)); catalyst: 1-acyl-sn-glycerol-3-phosphate acyltransferase (Agpat1)
5. Water + PA(18:1(9Z)/18:1(9Z)) => DG(18:1(9Z)/18:1(9Z)/0:0) + Phosphate; catalyst: Phosphatidate phosphatase (wun)
6. DG(18:1(9Z)/18:1(9Z)/0:0) + Stearidonoyl-CoA => Coenzyme A + TG(18:1(9Z)/18:1(9Z)/18:4(6Z,9Z,12Z,15Z)); catalyst: O-acyltransferase (CG8112)

Linked pathways:
Glycolysis via Dihydroxyacetone phosphate

Proteins:
Putative phosphatidate phosphatase (wun, Q9V576); BcDNA.GH07066 (mino, Q9Y137); O-acyltransferase (CG8112, Q8MYW9); 1-acyl-sn-glycerol-3-phosphate acyltransferase (Agpat1, Q9VYJ4); Glycerol-3-phosphate dehydrogenase [NAD(+)], cytoplasmic (Gpdh, Q9VML0)

Metabolites:
Coenzyme A; DG(18:1(9Z)/18:1(9Z)/0:0); Dihydroxyacetone phosphate; Glycerol 3-phosphate; Hydrogen Ion; LPA(18:1(9Z)/0:0); NAD; NADH; Oleoyl-CoA; PA(18:1(9Z)/18:1(9Z)); Phosphate; Stearidonoyl-CoA; TG(18:1(9Z)/18:1(9Z)/18:4(6Z,9Z,12Z,15Z)); Water

Pathway: De Novo Triacylglycerol Biosynthesis TG(18:1(9Z)/18:1(9Z)/18:4(6Z,9Z,12Z,15Z)) (SMP0096081, PW097104)